Cardiolipin Biosynthesis CL(20:3(11Z,14Z,17Z)/20:5(5Z,8Z,11Z,14Z,17Z)/18:4(6Z,9Z,12Z,15Z)/22:6(4Z,7Z,10Z,13Z,16Z,19Z)) (SMP0337690)

Organism: Mus musculus
Category: Metabolite Pathway / Metabolic

Reactions among these elements
1. Dihydroxyacetone phosphate + NADH => Glycerol 3-phosphate + NAD; catalyst: Glycerol-3-phosphate dehydrogenase [NAD(+)], cytoplasmic (Gpd1)

Proteins
Glycerol-3-phosphate dehydrogenase [NAD(+)], cytoplasmic (Gpd1, P13707); Glycerol-3-phosphate dehydrogenase [NAD(+)], cytoplasmic (Gpd1, Q5DTS5); 1-Acyl-sn-glycerol-3-phosphate acyltransferase epsilon (Agpat5, Q9D1E8); 1-acyl-sn-glycerol-3-phosphate acyltransferase epsilon (Agpat5, Q8CGN6); Phosphatidate cytidylyltransferase 2 (Cds2, Q99L43); Phosphatidate cytidylyltransferase 2 (Cds2, Q6NSU1); CDP-diacylglycerol--glycerol-3-phosphate 3-phosphatidyltransferase, mitochondrial (Pgs1, Q8BHF7); CDP-diacylglycerol--glycerol-3-phosphate 3-phosphatidyltransferase, mitochondrial (Pgs1, Q8R4R7); Phosphatidylglycerophosphatase and protein-tyrosine phosphatase 1 (Ptpmt1, Q66GT5); Phosphatidylglycerophosphatase and protein-tyrosine phosphatase 1 (Ptpmt1, Q9D622); Glycerol-3-phosphate acyltransferase; Cardiolipin synthase

Genes in the diagram
Gpam, Crls1

Metabolites
Coenzyme A; Cytidine monophosphate; Cytidine triphosphate; Dihydroxyacetone phosphate; Eicosapentaenoyl-CoA; Eicosatrienoyl-CoA; Glycerol 3-phosphate; Hydrogen Ion; NAD; NADH; PG(16:0/16:0); Phosphate; Pyrophosphate; Water

Summary
Cardiolipin (CL) is an important component of the inner mitochondrial membrane where it constitutes about 20% of the total lipid composition. It is essential for the optimal function of numerous enzymes that are involved in mitochondrial energy metabolism (Wikipedia). Cardiolipin biosynthesis occurs mainly in the mitochondria, but there also exists an alternative synthesis route for CDP-diacylglycerol that takes place in the endoplasmic reticulum. This second route may supplement this pathway. All membrane-localized enzymes are coloured dark green in the image. First, dihydroxyacetone phosphate (or glycerone phosphate) from glycolysis is used by the cytosolic enzyme glycerol-3-phosphate dehydrogenase [NAD(+)] to synthesize sn-glycerol 3-phosphate. Second, the mitochondrial outer membrane enzyme glycerol-3-phosphate acyltransferase esterifies an acyl-group to the sn-1 position of sn-glycerol 3-phosphate to form 1-acyl-sn-glycerol 3-phosphate (lysophosphatidic acid or LPA). Third, the enzyme 1-acyl-sn-glycerol-3-phosphate acyltransferase converts LPA into phosphatidic acid (PA or 1,2-diacyl-sn-glycerol 3-phosphate) by esterifying an acyl-group to the sn-2 position of the glycerol backbone. PA is then transferred to the inner mitochondrial membrane to continue cardiolipin synthesis. Fourth, magnesium-dependent phosphatidate cytidylyltransferase catalyzes the conversion of PA into CDP-diacylglycerol. Fifth, CDP-diacylglycerol--glycerol-3-phosphate 3-phosphatidyltransferase synthesizes phosphatidylglycerophosphate (PGP). Sixth, phosphatidylglycerophosphatase and protein-tyrosine phosphatase dephosphorylates PGP to form phosphatidylglycerol (PG). Last, cardiolipin synthase catalyzes the synthesis of cardiolipin by transferring a phosphatidyl group from a second CDP-diacylglycerol to PG. It requires a divalent metal cation cofactor.

References
PMID 3027100, PMID 3755721, PMID 3015943, PMID 1721057, PMID 16682971, PMID 16141072